One subsystem of C3M06 (sirno/niche_expansion_data), a genome-scale metabolic model of an organism or community that the file does not name: 3 reactions and 5 genes.
The model file names no subsystems; reactions are grouped by the subsystem or pathway that their identifiers have in BiGG, VMH, KEGG or MetaCyc, so a group may be only a fragment of its pathway.

reaction | equation | compartment | EC | gene rule | PMID
Methylglyoxal synthase | Dihydroxyacetone phosphate => Methylglyoxal + Phosphate | cytosol | 4.2.3.3 | SEED_fig_6666666_289278_peg_1386 or SEED_fig_6666666_289278_peg_2109 (can also be spontaneous) | -
Lactoylglutathione lyase | Reduced glutathione + Methylglyoxal => (R)-S-Lactoylglutathione | cytosol | 4.4.1.5 | SEED_fig_6666666_289278_peg_1328 or SEED_fig_6666666_289278_peg_2033 | -
Hydroxyacylglutathione hydrolase | H2O + (R)-S-Lactoylglutathione => Reduced glutathione + H+ + D-Lactate | cytosol | 3.1.2.6 | SEED_fig_6666666_289278_peg_2768 | -

Genes: SEED_fig_6666666_289278_peg_2768, SEED_fig_6666666_289278_peg_1328, SEED_fig_6666666_289278_peg_2033, SEED_fig_6666666_289278_peg_1386, SEED_fig_6666666_289278_peg_2109

Subsystem: Methylglyoxal Metabolism